EMBL GEMs Bacteroides pectinophilus ATCC 43243: Reactions with no subsystem
Organism: Bacteroides pectinophilus ATCC 43243
9 reactions and 7 genes.

reaction | equation | compartment | EC | gene rule | PMID
Alcohol dehydrogenase (propanol) | Nicotinamide adenine dinucleotide + 1-Propanol <=> H+ + Nicotinamide adenine dinucleotide - reduced + Propanal | cytosol | 1.1.1.202 | WP_040892930.1 | -
Alcohol dehydrogenase (butanol) NADP depnedent | Nicotinamide adenine dinucleotide phosphate + Butanol => Butanal + H+ + Nicotinamide adenine dinucleotide phosphate - reduced | cytosol | 1.1.1, 1.1.1.-, 1.1.1.1 | WP_008117246.1 | -
Cysteine transaminase irreversible | L-Glutamate + Mercaptopyruvate => 2-Oxoglutarate + L-Cysteine | cytosol | 2.6.1.3 | - | -
SCYSSL | 2 Reduced glutathione + S-Sulfo-L-cysteine <=> L-Cysteine + Oxidized glutathione + H+ + Sulfite | cytosol | - | - | -
Biomass reaction | 0.000215957 10-Formyltetrahydrofolate + 0.497466 L-Alanine + 0.000215957 S-Adenosyl-L-methionine + 0.286451 L-Arginine + 0.233442 L-Asparagine + 0.233442 L-Aspartate + 52.4155 ATP + 0.00504062 Calcium + 0.00504062 Chloride + 0.000557809 Coenzyme A + 9.68419e-05 Co2+ + 0.129292 CTP + 0.000686609 Cu2+ + 0.0886878 L-Cysteine + 0.0253397 DATP + 0.0261638 DCTP + 0.0261638 DGTP + 0.0253397 DTTP + 0.000215957 Flavin adenine dinucleotide oxidized + 0.00650293 Fe2+ + 0.00756142 Fe3+ + 0.254849 L-Glutamine + 0.254849 L-Glutamate + 0.59329 Glycine + 0.208303 GTP + 47.0666 H2O + 0.0917461 L-Histidine + 0.281354 L-Isoleucine + 0.189029 Potassium + 0.436303 L-Leucine + 0.332324 L-Lysine + 0.148832 L-Methionine + 0.00840103 Magnesium + 0.000215957 5,10-Methylenetetrahydrofolate + 0.000669178 Mn2+ + 9.68419e-05 Menaquinol 8 + 0.00177318 Nicotinamide adenine dinucleotide + 0.000432883 Nicotinamide adenine dinucleotide phosphate + 0.179414 L-Phenylalanine + 0.214074 L-Proline + 0.000215957 Pyridoxal 5'-phosphate + 0.000215957 Riboflavin + 0.208977 L-Serine + 0.004201 Sulfate + 0.000215957 5,6,7,8-Tetrahydrofolate + 0.000215957 Thiamine diphosphate + 0.245675 L-Threonine + 0.0550478 L-Tryptophan + 0.133541 L-Tyrosine + 0.0968419 Undecaprenyl-diphospho-N-acetylmuramoyl-(N-acetylglucosamine)-L-ala-D-glu-meso-2,6-diaminopimeloyl-D-ala-D-ala + 0.139553 UTP + 0.409798 L-Valine + 0.000330231 Zinc => 52.2462 ADP + 52.2462 H+ + 52.242 Phosphate + 0.749462 Diphosphate | cytosol | - | - | -
Acetohydroxy acid isomeroreductase | (S)-2-Acetolactate + H+ + Nicotinamide adenine dinucleotide phosphate - reduced => (R)-2,3-Dihydroxy-3-methylbutanoate + Nicotinamide adenine dinucleotide phosphate | cytosol | 1.1.1.86 | WP_008120079.1 | -
Phosphoglycerate mutase | 3-Phospho-D-glycerate <=> D-Glycerate 2-phosphate | cytosol | 5.4.2.12 | WP_008120687.1 or WP_022361601.1 | -
Ferredoxin : nadp reductase | H+ + Nicotinamide adenine dinucleotide - reduced + 2 Nicotinamide adenine dinucleotide phosphate + Ferredoxin (reduced form 4:2) => Nicotinamide adenine dinucleotide + 2 Nicotinamide adenine dinucleotide phosphate - reduced + Ferredoxin (oxidized form 4:2) | cytosol | - | WP_008119488.1 | -
Pyruvate synthase | Coenzyme A + Pyruvate + Ferredoxin (oxidized form 4:2) <=> Acetyl-CoA + CO2 + H+ + Ferredoxin (reduced form 4:2) | cytosol | - | WP_008118067.1 | -